Benzoxazinoid biosynthesis in Francisella cf. novicida (strain 3523)
Subsystem of Path2Models BMID000000142587, a genome-scale metabolic model of Francisella cf. novicida (strain 3523). It holds 1 reaction and 1 gene.
The model assigns no subsystems; reactions are grouped by the KEGG pathway of their KEGG reaction, so a group may be only a fragment of its pathway. Arrows are two-way because the pipeline did not curate directions.

reaction | equation | compartment | EC | gene rule | PMID
MNXR5141_i: (1S,2R)-1-C-(indol-3-yl)glycerol 3-phosphate D-glyceraldehyde-3-phosphate-lyase | indole + D-glyceraldehyde 3-phosphate <-> (1S,2R)-1-C-(indol-3-yl)glycerol 3-phosphate(2-) | intracellular | 4.1.2.8, 4.2.1.20 | FN3523_1809 | -